Lipopolysaccharide Biosynthesis / Recycling in an organism or community that the file does not name
Subsystem of iEco1345_Sakai (brunopalau/BIO334), a genome-scale metabolic model of an organism or community that the file does not name. It holds 59 reactions and 36 genes.

1. enterobacterial common antigen (x4) core oligosaccharide lipid A transport (periplasm to extracellular) (r_ECA4COLIPATEX)
   (enterobacterial common antigen)x4 core oligosaccharide lipid A [periplasm] -> (enterobacterial common antigen)x4 core oligosaccharide lipid A [extracellular]
   Genes: NONE

2. enterobacterial common antigen transferase (flippase, cytoplasm to periplasm) (r_ECATPP)
   Undecaprenyl-diphospho N-acetylglucosamine-N-acetylmannosaminuronate-N-acetamido-4,6-dideoxy-D-galactose [cytosol] -> Undecaprenyl-diphospho N-acetylglucosamine-N-acetylmannosaminuronate-N-acetamido-4,6-dideoxy-D-galactose [periplasm]
   Genes: ECs4725

3. enterobacterial common antigen polymerase (periplasm) (r_ECAP1PP)
   2 Undecaprenyl-diphospho N-acetylglucosamine-N-acetylmannosaminuronate-N-acetamido-4,6-dideoxy-D-galactose -> (enterobacterial common antigen)x2 undecaprenyl-diphosphate + H+ + Undecaprenyl diphosphate  (periplasm)
   Genes: ECs4718 and ECs4727

4. enterobacterial common antigen polymerase (periplasm) (r_ECAP2PP)
   Undecaprenyl-diphospho N-acetylglucosamine-N-acetylmannosaminuronate-N-acetamido-4,6-dideoxy-D-galactose + (enterobacterial common antigen)x2 undecaprenyl-diphosphate -> (enterobacterial common antigen)x3 undecaprenyl-diphosphate + H+ + Undecaprenyl diphosphate  (periplasm)
   Genes: ECs4718 and ECs4727

5. enterobacterial common antigen polymerase (periplasm) (r_ECAP3PP)
   Undecaprenyl-diphospho N-acetylglucosamine-N-acetylmannosaminuronate-N-acetamido-4,6-dideoxy-D-galactose + (enterobacterial common antigen)x3 undecaprenyl-diphosphate -> (enterobacterial common antigen)x4 undecaprenyl-diphosphate + H+ + Undecaprenyl diphosphate  (periplasm)
   Genes: ECs4718 and ECs4727

6. 3-deoxy -D-manno-octulosonic -acid 8-phosphate synthase (r_KDOPS), EC 4.1.2.16
   Phosphoenolpyruvate + D-Arabinose 5-phosphate + H2O -> 3-Deoxy-D-manno-octulosonate 8-phosphate + Phosphate  (cytosol)
   Genes: ECs4751

7. 3-deoxy-manno-octulosonate-8-phosphatase (r_KDOPP), EC 3.1.3.45
   3-Deoxy-D-manno-octulosonate 8-phosphate + H2O -> 3-Deoxy-D-manno-2-octulosonate + Phosphate  (cytosol)
   Genes: ECs4077

8. 3-deoxy-manno-octulosonate cytidylyltransferase (r_KDOCT2), EC 2.7.7.38
   CTP + 3-Deoxy-D-manno-2-octulosonate -> CMP-3-deoxy-D-manno-octulosonate + Diphosphate  (cytosol)
   Genes: ECs4602

9. 3-deoxy-D-manno-octulosonic acid transferase (r_MOAT)
   CMP-3-deoxy-D-manno-octulosonate + 2,3,2'3'-Tetrakis(beta-hydroxymyristoyl)-D-glucosaminyl-1,6-beta-D-glucosamine 1,4'-bisphosphate -> H+ + CMP + KDO-lipid IV(A)  (cytosol)
   Genes: ECs4508

10. 3-deoxy-D-manno-octulosonic acid transferase (r_MOAT2)
   CMP-3-deoxy-D-manno-octulosonate + KDO-lipid IV(A) -> H+ + CMP + KDO(2)-lipid IV(A)  (cytosol)
   Genes: ECs4508

11. Endotoxin Synthesis (lauroyl transferase) (r_EDTXS1)
   Dodecanoyl-ACP (n-C12:0ACP) + KDO(2)-lipid IV(A) -> acyl carrier protein + KDO(2)-lipid IV(A) with laurate  (cytosol)
   Genes: ECs4717

12. UDP-N-acetylglucosamine acyltransferase (r_UAGAAT), EC 2.3.1.129
   UDP-N-acetyl-D-glucosamine + (R)-3-Hydroxytetradecanoyl-[acyl-carrier protein] <-> UDP-3-O-(3-hydroxytetradecanoyl)-N-acetylglucosamine + acyl carrier protein  (cytosol)
   Genes: ECs0183 and ECs1472

13. UDP-3-O-acetylglucosamine deacetylase (r_UHGADA)
   H2O + UDP-3-O-(3-hydroxytetradecanoyl)-N-acetylglucosamine -> Acetate + UDP-3-O-(3-hydroxytetradecanoyl)-D-glucosamine  (cytosol)
   Genes: ECs3452

14. UDP-3-O-(3-hydroxymyristoyl)glucosamine acyltransferase (r_U23GAAT)
   (R)-3-Hydroxytetradecanoyl-[acyl-carrier protein] + UDP-3-O-(3-hydroxytetradecanoyl)-D-glucosamine -> acyl carrier protein + H+ + UDP-2,3-bis(3-hydroxytetradecanoyl)glucosamine  (cytosol)
   Genes: ECs3684

15. Lipid A disaccaride synthase (r_LPADSS), EC 2.4.1.182
   UDP-2,3-bis(3-hydroxytetradecanoyl)glucosamine + 2,3-Bis(3-hydroxytetradecanoyl)-beta-D-glucosaminyl 1-phosphate -> UDP + H+ + Lipid A Disaccharide  (cytosol)
   Genes: ECs3692

16. Tetraacyldisaccharide 4'kinase (r_TDSK), EC 2.7.1.130
   ATP + Lipid A Disaccharide -> 2,3,2'3'-Tetrakis(beta-hydroxymyristoyl)-D-glucosaminyl-1,6-beta-D-glucosamine 1,4'-bisphosphate + H+ + ADP  (cytosol)
   Genes: ECs4532

17. UDP-sugar hydrolase (r_USHD)
   UDP-2,3-bis(3-hydroxytetradecanoyl)glucosamine + H2O -> 2,3-Bis(3-hydroxytetradecanoyl)-beta-D-glucosaminyl 1-phosphate + 2 H+ + UMP  (cytosol)
   Genes: ECs4227

18. Endotoxin Synthesis (myristoyl transferase) (r_EDTXS2)
   KDO(2)-lipid IV(A) with laurate + Myristoyl-ACP (n-C14:0ACP) -> KDO(2)-lipid (A) + acyl carrier protein  (cytosol)
   Genes: ECs5019

19. heptosyltransferase I (LPS core synthesis) (r_HEPT1)
   KDO(2)-lipid (A) + ADP-L-glycero-D-manno-heptose -> heptosyl-kdo2-lipidA + H+ + ADP  (cytosol)
   Genes: ECs4499

20. heptosyltransferase II (LPS core synthesis) (r_HEPT2)
   heptosyl-kdo2-lipidA + ADP-L-glycero-D-manno-heptose -> heptosyl-heptosyl-kdo2-lipidA + H+ + ADP  (cytosol)
   Genes: ECs4498

21. LPS heptose kinase I (LPS core synthesis) (r_HEPK1)
   heptosyl-heptosyl-kdo2-lipidA + ATP -> H+ + ADP + phospho-heptosyl-heptosyl-kdo2-lipidA  (cytosol)
   Genes: ECs4505

22. heptosyltransferase III (LPS core synthesis) (r_HEPT3)
   ADP-L-glycero-D-manno-heptose + phospho-heptosyl-heptosyl-kdo2-lipidA -> heptosyl-phospho-heptosyl-heptosyl-kdo2-lipidA + H+ + ADP  (cytosol)
   Genes: ECs4507

23. LPS heptose kinase II (LPS core synthesis) (r_HEPK2)
   heptosyl-phospho-heptosyl-heptosyl-kdo2-lipidA + ATP -> phospho-heptosyl-phospho-heptosyl-heptosyl-kdo2-lipidA + H+ + ADP  (cytosol)
   Genes: NONE

24. 3-deoxy-D-manno-octulosonic acid transferase III (LPS core biosynthesis) (r_MOAT3C)
   CMP-3-deoxy-D-manno-octulosonate + phospho-heptosyl-phospho-heptosyl-heptosyl-kdo2-lipidA -> H+ + CMP + kdo-phospho-heptosyl-phospho-heptosyl-heptosyl-kdo2-lipidA  (cytosol)
   Genes: NONE

25. rhamnosyltransferase I (LPS core biosynthesis) (r_RHAT1)
   kdo-phospho-heptosyl-phospho-heptosyl-heptosyl-kdo2-lipidA + dTDP-L-rhamnose -> H+ + dTDP + inner core oligosaccharide lipid A (E coli)  (cytosol)
   Genes: NONE

26. glucosyltransferase I (LPS core synthesis) (r_GLCTR1)
   inner core oligosaccharide lipid A (E coli) + UDPglucose -> UDP + H+ + glucosyl-inner core oligosaccharide lipid A  (cytosol)
   Genes: ECs4506

27. galactosyltransferase I (LPS core synthesis) (r_GALT1)
   glucosyl-inner core oligosaccharide lipid A + UDPglucose -> galactosyl-glucosyl-inner core oligosaccharide lipid A + UDP + H+  (cytosol)
   Genes: NONE

28. glucosyltransferase II (LPS core synthesis) (r_GLCTR2)
   galactosyl-glucosyl-inner core oligosaccharide lipid A + UDPglucose -> UDP + glucosyl-galactosyl-glucosyl-inner core oligosaccharide lipid A + H+  (cytosol)
   Genes: NONE

29. glucosyltransferase III (LPS core synthesis) (r_GLCTR3)
   glucosyl-galactosyl-glucosyl-inner core oligosaccharide lipid A + UDPglucose -> UDP + H+ + glucosyl-glucosyl-galactosyl-glucosyl-inner core oligosaccharide lipid A  (cytosol)
   Genes: NONE

30. heptosyltransferase IV (LPS core synthesis) (r_HEPT4)
   glucosyl-glucosyl-galactosyl-glucosyl-inner core oligosaccharide lipid A + ADP-L-glycero-D-manno-heptose -> H+ + core oligosaccharide lipid A + ADP  (cytosol)
   Genes: NONE

31. core oligosaccharide lipid A transport via ABC system (periplasm) (r_COLIPAABCPP)
   core oligosaccharide lipid A [cytosol] + H2O [cytosol] + ATP [cytosol] -> H+ [cytosol] + core oligosaccharide lipid A [periplasm] + Phosphate [cytosol] + ADP [cytosol]
   Genes: ECs4447

32. core oligosaccharide lipid A transport via vector (periplasm to extracellular) (r_COLIPATEX)
   core oligosaccharide lipid A [periplasm] -> core oligosaccharide lipid A [extracellular]
   Genes: NONE

33. core oligosaccharide lipid A:hexadecanoate transferase (n-C16:0) (extracellular membrane) (r_LIPAHT2EX)
   core oligosaccharide lipid A + Hexadecanoate (n-C16:0) + H+ -> hepta-acylated core oligosaccharide lipid A (E. coli) + H2O  (extracellular)
   Genes: ECs4278

34. 4-amino-4-deoxy-L-arabinotransferase (LPS lipid A modification, periplasmic face of membrane)) (r_LA4NTPP)
   core oligosaccharide lipid A + undecaprenyl phosphate-4-amino-4-deoxy-L-arabinose -> Undecaprenyl phosphate + 4-Amino-4-deoxy-L-arabinose modified core oligosaccharide lipid A  (periplasm)
   Genes: ECs5340

35. arabinose modified core oligosaccharide lipid A transport via vector (periplasm to extracellular) (r_ACOLIPATEX)
   4-Amino-4-deoxy-L-arabinose modified core oligosaccharide lipid A [periplasm] -> 4-Amino-4-deoxy-L-arabinose modified core oligosaccharide lipid A [extracellular]
   Genes: NONE

36. undecaprenyl phosphate transport (cytoplasm to periplasm) (r_UDCPPTPPI)
   Undecaprenyl phosphate [periplasm] -> Undecaprenyl phosphate [cytosol]
   Genes: NONE

37. undecaprenyl phosphate-L-Ara4FN transferase (r_UPLA4FNT)
   uridine 5''-diphospho-{beta}-4-deoxy-4-formamido-L-arabinose + Undecaprenyl phosphate -> undecaprenyl phosphate-4-amino-4-formyl-L-arabinose + UDP  (cytosol)
   Genes: ECs5282

38. undecaprenyl phosphate-L-Ara4FN formylase (r_UPLA4FNF)
   H2O + undecaprenyl phosphate-4-amino-4-formyl-L-arabinose -> Formate + undecaprenyl phosphate-4-amino-4-deoxy-L-arabinose  (cytosol)
   Genes: NONE

39. transport (cytoplasm to periplasm) (r_ULA4NTPPI)
   undecaprenyl phosphate-4-amino-4-deoxy-L-arabinose [cytosol] -> undecaprenyl phosphate-4-amino-4-deoxy-L-arabinose [periplasm]
   Genes: NONE

40. lipid A transport via ABC system (periplasm) (r_LIPAABCPP)
   H2O [cytosol] + KDO(2)-lipid (A) [cytosol] + ATP [cytosol] -> Phosphate [cytosol] + KDO(2)-lipid (A) [periplasm] + H+ [cytosol] + ADP [cytosol]
   Genes: ECs4448

41. lipid A transport via vector (periplasm to extracellular) (r_LIPATEX)
   KDO(2)-lipid (A) [periplasm] -> KDO(2)-lipid (A) [extracellular]
   Genes: NONE

42. Lipid A:hexadecanoate transferase (n-C16:0) (extracellular membrane) (r_LIPAHTEX)
   KDO(2)-lipid (A) + Hexadecanoate (n-C16:0) + H+ -> hepta-acylated KDO(2)-lipid (A) + H2O  (extracellular)
   Genes: ECs4293

43. phosphoethanolamine transferase (c-C16:1) (r_PETNT161PP)
   KDO(2)-lipid (A) + phosphatidylethanolamine (dihexadec-9enoyl, n-C16:1) -> phosphoethanolamine KDO(2)-lipid (A) + 1,2-Diacyl-sn-glycerol (dihexadec-9-enoyl, n-C16:1)  (periplasm)
   Genes: ECs4425

44. phosphoethanolamine lipid A transport via vector (periplasm to extracellular) (r_ENLIPATEX)
   phosphoethanolamine KDO(2)-lipid (A) [periplasm] -> phosphoethanolamine KDO(2)-lipid (A) [extracellular]
   Genes: NONE

45. phosphoethanolamine transferase (c-C16:1) (r_PETNT181PP)
   phosphatidylethanolamine (dioctadec-11-enoyl, n-C18:1) + KDO(2)-lipid (A) -> 1,2-Diacyl-sn-glycerol (dioctadec-11-enoyl, n-C18:1) + phosphoethanolamine KDO(2)-lipid (A)  (periplasm)
   Genes: ECs4425

46. Endotoxin Synthesis (palmitoleoyl ACP) (r_EDTXS3)
   KDO(2)-lipid IV(A) + cis-hexadec-9-enoyl-[acyl-carrier protein] (n-C16:1) -> KDO(2)-lipid IV(A) with palmitoleoyl + acyl carrier protein  (cytosol)
   Genes: ECs3258

47. Endotoxin Synthesis (myristoyl transferase) (r_EDTXS4)
   KDO(2)-lipid IV(A) with palmitoleoyl + Myristoyl-ACP (n-C14:0ACP) -> cold adapted KDO(2)-lipid (A) + acyl carrier protein  (cytosol)
   Genes: ECs5019

48. lipid (cold) A transport via ABC system (periplasm) (r_LIPACABCPP)
   H2O [cytosol] + ATP [cytosol] + cold adapted KDO(2)-lipid (A) [cytosol] -> Phosphate [cytosol] + H+ [cytosol] + ADP [cytosol] + cold adapted KDO(2)-lipid (A) [periplasm]
   Genes: ECs4454

49. cold lipid A transport via vector (periplasm to extracellular) (r_CLIPATEX)
   cold adapted KDO(2)-lipid (A) [periplasm] -> cold adapted KDO(2)-lipid (A) [extracellular]
   Genes: NONE

50. O16 antigen (x4) core oligosaccharide lipid A transport (periplasm to extracellular) (r_O16A4COLIPATEX)
   (O16 antigen)x4 core oligosaccharide lipid A [periplasm] -> (O16 antigen)x4 core oligosaccharide lipid A [extracellular]
   Genes: NONE

51. glucosyltransferase II (LPS O16 antigen biosynthesis) (r_O16GLCT2)
   UDPglucose + galactofuranosyl-glucosyl-O-acetyl-rhamanosyl-N-acetylglucosamyl-undecaprenyl diphosphate -> UDP + H+ + O16 antigen undecaprenyl diphosphate  (cytosol)
   Genes: NONE

52. sedoheptulose 7-phosphate isomerase (r_S7PI)
   Sedoheptulose 7-phosphate -> D-Glycero-D-manno-heptose 7-phosphate  (cytosol)
   Genes: ECs3692

53. D-glycero-D-manno-heptose 7-phosphate kinase (r_GMHEPK)
   ATP + D-Glycero-D-manno-heptose 7-phosphate -> D-Glycero-D-manno-heptose 1,7-bisphosphate + H+ + ADP  (cytosol)
   Genes: ECs3935

54. D-glycero-D-manno-heptose 1,7-bisphosphate phosphatase (r_GMHEPPA)
   D-Glycero-D-manno-heptose 1,7-bisphosphate + H2O -> Phosphate + D-Glycero-D-manno-heptose 1-phosphate  (cytosol)
   Genes: ECs3692

55. D-glycero-D-manno-hepose 1-phosphate adenyltransferase (r_GMHEPAT)
   ATP + H+ + D-Glycero-D-manno-heptose 1-phosphate -> Diphosphate + ADP-D-glycero-D-manno-heptose  (cytosol)
   Genes: ECs3935

56. ADP-D-glycero-D-manno-heptose epimerase (r_AGMHE), EC 5.1.3.20
   ADP-D-glycero-D-manno-heptose -> ADP-L-glycero-D-manno-heptose  (cytosol)
   Genes: ECs4497

57. UDP-glucuronate C-4'' decarboxylase (r_UDPGDC)
   UDP-D-glucuronate + NAD+ -> NADH + CO2 + UDP-4-keto-pyranose  (cytosol)
   Genes: ECs5316

58. UDP-4''-ketopentose:UDP-4-amino-4-deoxy-L-arabinose aminotransferase (r_UDPKAAT)
   L-Glutamate + UDP-4-keto-pyranose <-> uridine 5''-diphospho-{beta}-4-deoxy-4-amino-L-arabinose + 2-Oxoglutarate  (cytosol)
   Genes: ECs5281

59. UDP-L-Ara4N formyltransferase (r_ULA4NFT)
   uridine 5''-diphospho-{beta}-4-deoxy-4-amino-L-arabinose + 10-Formyltetrahydrofolate -> uridine 5''-diphospho-{beta}-4-deoxy-4-formamido-L-arabinose + H+ + 5,6,7,8-Tetrahydrofolate  (cytosol)
   Genes: ECs5318